Shewanella_baltica_S30_bc25_testmultiplegenomes (TheMEMOLab/SalmonMicrobialGenomeAtlas_SMGA): Inositol phosphate metabolism
Organism: Shewanella baltica
3 reactions and 2 genes.
The model file names no subsystems; reactions are grouped by the subsystem or pathway that their identifiers have in BiGG, VMH, KEGG or MetaCyc, so a group may be only a fragment of its pathway.

- H2O + 1D-myo-Inositol 1-phosphate => Phosphate + Myo-Inositol in the cytosol. 1D myo Inositol 1 phosphate phosphohydrolase (EC 3.1.3.25), encoded by Shewanella_baltica_S30_bc25__testmultiplegenomes.RAST.CDS.2437.
- H2O + 1D-myo-Inositol 4-phosphate => Phosphate + Myo-Inositol in the cytosol. 1D myo Inositol 4 phosphate phosphohydrolase (EC 3.1.3.25), encoded by Shewanella_baltica_S30_bc25__testmultiplegenomes.RAST.CDS.2437.
- 2-Inosose => H2O + D-2,3-Diketo 4-deoxy-epi-inositol in the cytosol. 2 4 63 5 Pentahydroxycyclohexanone hydro lyase (EC 4.2.1.44), encoded by Shewanella_baltica_S30_bc25__testmultiplegenomes.RAST.CDS.3800.

Genes: Shewanella_baltica_S30_bc25__testmultiplegenomes.RAST.CDS.2437, Shewanella_baltica_S30_bc25__testmultiplegenomes.RAST.CDS.3800